Sulfur relay system - Cutibacterium acnes hdn-1
KEGG pathway pacn04122
Organism: Cutibacterium acnes hdn-1 (Prokaryotes > Bacteria > Actinomycetota > Cutibacterium)
Derived from the reference map by orthology, which does not show that the pathway is active here.
Only part of this genome's gene assignments is listed here.
Class: Genetic Information Processing > Folding, sorting and degradation

## Interactions and regulation (reference wiring, genes placed by orthology)
  Key: -> activation, -| inhibition, => induced expression, =| repressed expression, --- binding, -+- dissociation, ..> indirect effect, -/- lost interaction, ... state change.
  TIA1EST1_05500 [iscS] -> TIA1EST1_02595 [moeB]

## Genes
  TIA1EST1_05505: thiouridylase [K00566; EC 2.8.1.13]
  TIA1EST1_02505: molybdenum cofactor biosynthesis protein MoaE [K03635; EC 2.8.1.12]
  TIA1EST1_02495: molybdenum cofactor biosynthesis protein MoaC [K03637; EC 4.6.1.17]
  TIA1EST1_02515: molybdenum cofactor biosynthesis protein MoaA [K03639; EC 4.1.99.22]
  TIA1EST1_05500: aminotransferase class V [K04487; EC 2.8.1.7]
  TIA1EST1_02595: molybdopterin biosynthesis protein MoeB [K21029; EC 2.7.7.80]
